Transport reactions in Homo sapiens (part 2 of 21)
Subsystem of blankName (saracardoso/Metabolic_Models), a genome-scale metabolic model of Homo sapiens. It holds 4034 reactions and 586 genes.

164. MAR06023
   AKG [cytosol] + formate [extracellular] => AKG [extracellular] + formate [cytosol]
   Genes: SLC16A8 or SLC16A6 or SLC16A7 or SLC16A3 or SLC16A1 or SLC16A4 or SLC16A5
   Evidence: PMID 12739169 Closed in the default model.

165. MAR05992
   AKG [extracellular] + 3 Na+ [extracellular] => AKG [cytosol] + 3 Na+ [cytosol]
   Genes: SLC13A3
   Evidence: PMID 12739168, 12915942 Closed in the default model.

166. MAR06024
   AKG [cytosol] + propanoate [extracellular] => AKG [extracellular] + propanoate [cytosol]
   Genes: SLC16A8 or SLC16A6 or SLC16A7 or SLC16A3 or SLC16A1 or SLC16A4 or SLC16A5
   Evidence: PMID 12739169 Closed in the default model.

167. MAR06029
   (R)-3-hydroxybutanoate [cytosol] + AKG [extracellular] => (R)-3-hydroxybutanoate [extracellular] + AKG [cytosol]
   Genes: SLC16A8 or SLC16A6 or SLC16A7 or SLC16A3 or SLC16A1 or SLC16A4 or SLC16A5
   Evidence: PMID 12739169 Closed in the default model.

168. MAR06026
   AKG [cytosol] + L-lactate [extracellular] => AKG [extracellular] + L-lactate [cytosol]
   Genes: SLC16A8 or SLC16A6 or SLC16A7 or SLC16A3 or SLC16A1 or SLC16A4 or SLC16A5
   Evidence: PMID 12739169 Closed in the default model.

169. MAR06030
   2-hydroxybutyrate [cytosol] + AKG [extracellular] => 2-hydroxybutyrate [extracellular] + AKG [cytosol]
   Genes: SLC16A8 or SLC16A6 or SLC16A7 or SLC16A3 or SLC16A1 or SLC16A4 or SLC16A5
   Evidence: PMID 12739169 Closed in the default model.

170. MAR06027
   AKG [cytosol] + butyrate [extracellular] => AKG [extracellular] + butyrate [cytosol]
   Genes: SLC16A8 or SLC16A6 or SLC16A7 or SLC16A3 or SLC16A1 or SLC16A4 or SLC16A5
   Evidence: PMID 12739169 Closed in the default model.

171. Transport of Kynurenic Acid
   AKG [cytosol] + 4-hydroxy-2-quinolinecarboxylic acid [extracellular] <=> 4-hydroxy-2-quinolinecarboxylic acid [cytosol] + AKG [extracellular]
   Genes: SLC22A8 or SLC22A6

172. Transport of 2-Oxoadipate by Alpha-Ketoglutarate Antiport, EC 3.1.1.4
   2-oxoadipate [cytosol] + AKG [extracellular] => AKG [cytosol] + 2-oxoadipate [extracellular] Closed in the default model.

173. MAR06028
   AKG [cytosol] + retinoate [extracellular] => AKG [extracellular] + retinoate [cytosol]
   Genes: SLC16A8 or SLC16A6 or SLC16A7 or SLC16A3 or SLC16A1 or SLC16A4 or SLC16A5
   Evidence: PMID 12739169 Closed in the default model.

174. Transport of Homovanillate by Oat3
   AKG [extracellular] + homovanillate [cytosol] <=> AKG [cytosol] + homovanillate [extracellular]
   Genes: SLC22A8
   Evidence: PMID 11967025, 12679720, 21865262

175. MAR09623
   AKG [cytosol] + dehydroepiandrosterone sulfate [extracellular] => AKG [extracellular] + dehydroepiandrosterone sulfate [cytosol]
   Genes: SLC22A7 or SLC22A11 Closed in the default model.

176. Transport of 3-Hydroxy-Glutarate, Extracellular, Antiport
   AKG [extracellular] + 3-Hydroxy-Glutarate [cytosol] <=> AKG [cytosol] + 3-Hydroxy-Glutarate [extracellular]
   Genes: SLC22A8

177. MAR09624
   AKG [cytosol] + estrone 3-sulfate [extracellular] => AKG [extracellular] + estrone 3-sulfate [cytosol]
   Genes: SLC22A7 or SLC22A11 Closed in the default model.

178. Transport of 2-Hydroxy-Glutarate, Extracellular, Antiport
   AKG [extracellular] + 2-Hydroxy-Glutarate [cytosol] => AKG [cytosol] + 2-Hydroxy-Glutarate [extracellular]
   Genes: SLC22A8 Closed in the default model.

179. MAR04851
   AKG [cytosol] + succinate [mitochondria] => AKG [mitochondria] + succinate [cytosol]
   Genes: SLC25A10
   Evidence: PMID 14598172, 17173541, 18406340, 10585886, 4424886, 4441366, 5099217, 8329439 Closed in the default model.

180. MAR04852
   AKG [cytosol] + malate [mitochondria] <=> AKG [mitochondria] + malate [cytosol]
   Genes: SLC25A11
   Evidence: PMID 14598172, 17173541, 18406340, 10585886, 4424886, 4441366, 5099217, 8329439

181. MAR06286
   AKG [mitochondria] + citrate [cytosol] + H+ [cytosol] => AKG [cytosol] + citrate [mitochondria] + H+ [mitochondria]
   Genes: SLC25A1
   Evidence: PMID 14598172

182. MAR06330
   AKG [cytosol] + Pi [mitochondria] => AKG [mitochondria] + Pi [cytosol]
   Genes: SLC25A10
   Evidence: PMID 14598172, 10585886, 4424886, 4441366, 5099217, 8329439 Closed in the default model.

183. MAR06289
   AKG [mitochondria] + H+ [cytosol] + isocitrate [cytosol] => AKG [cytosol] + H+ [mitochondria] + isocitrate [mitochondria]
   Genes: SLC25A1
   Evidence: PMID 14598172

184. MAR00713
   AKG [cytosol] + isocitrate [peroxisome] => AKG [peroxisome] + isocitrate [cytosol]
   Genes: HIF1A
   Evidence: PMID 16919238, 14598172, 18406340, 8132483, 16919238, 17173541

185. MAR07797
   AKG [cytosol] <=> AKG [peroxisome]

186. MAR04972
   citrate [cytosol] + isocitrate [mitochondria] <=> citrate [mitochondria] + isocitrate [cytosol]
   Genes: SLC25A1
   Evidence: PMID 14598172

187. MAR04964
   citrate [mitochondria] + H+ [mitochondria] + malate [cytosol] => citrate [cytosol] + H+ [cytosol] + malate [mitochondria]
   Genes: SLC25A1
   Evidence: PMID 14598172, 18406340, 8132483, 16919238, 17173541

188. MAR04971
   citrate [mitochondria] + PEP [cytosol] <=> citrate [cytosol] + PEP [mitochondria]
   Genes: SLC25A1
   Evidence: PMID 14598172

189. MAR06276
   cis-aconitate [cytosol] + citrate [mitochondria] <=> cis-aconitate [mitochondria] + citrate [cytosol]
   Genes: SLC25A1
   Evidence: PMID 14598172

190. MAR06277
   cis-aconitate [cytosol] + isocitrate [mitochondria] <=> cis-aconitate [mitochondria] + isocitrate [cytosol]
   Genes: SLC25A1
   Evidence: PMID 14598172

191. MAR06298
   cis-aconitate [mitochondria] + PEP [cytosol] <=> cis-aconitate [cytosol] + PEP [mitochondria]
   Genes: SLC25A1
   Evidence: PMID 14598172

192. MAR06293
   AKG [mitochondria] + cis-aconitate [cytosol] + H+ [cytosol] => AKG [cytosol] + cis-aconitate [mitochondria] + H+ [mitochondria]
   Genes: SLC25A1
   Evidence: PMID 14598172

193. Mitochondrial Carrier (Mc) Tcdb:2.A.29.7.2
   AKG [cytosol] + isocitrate [mitochondria] <=> AKG [mitochondria] + isocitrate [cytosol]
   Genes: SLC25A1
   Evidence: PMID 14598172, 16919238, 17173541, 18406340, 8132483

194. Mitochondrial Carrier (Mc) Tcdb:2.A.29.7.2
   AKG [cytosol] + citrate [mitochondria] <=> AKG [mitochondria] + citrate [cytosol]
   Genes: SLC25A1
   Evidence: PMID 14598172, 16919238, 17173541, 18406340, 8132483

195. Mitochondrial Carrier (Mc) Tcdb:2.A.29.7.2
   AKG [cytosol] + cis-aconitate [mitochondria] <=> AKG [mitochondria] + cis-aconitate [cytosol]
   Genes: SLC25A1
   Evidence: PMID 14598172, 16919238, 17173541, 18406340, 8132483

196. MAR06294
   cis-aconitate [cytosol] + H+ [cytosol] + succinate [mitochondria] => cis-aconitate [mitochondria] + H+ [mitochondria] + succinate [cytosol]
   Genes: SLC25A1
   Evidence: PMID 14598172

197. Mitochondrial Carrier (Mc) Tcdb:2.A.29.7.2
   cis-aconitate [mitochondria] + succinate [cytosol] <=> cis-aconitate [cytosol] + succinate [mitochondria]
   Genes: SLC25A1
   Evidence: PMID 14598172, 16919238, 17173541, 18406340, 8132483

198. MAR06295
   cis-aconitate [cytosol] + H+ [cytosol] + malate [mitochondria] => cis-aconitate [mitochondria] + H+ [mitochondria] + malate [cytosol]
   Genes: SLC25A1
   Evidence: PMID 14598172

199. Mitochondrial Carrier (Mc) Tcdb:2.A.29.7.2
   cis-aconitate [mitochondria] + malate [cytosol] <=> cis-aconitate [cytosol] + malate [mitochondria]
   Genes: SLC25A1
   Evidence: PMID 14598172, 16919238, 17173541, 18406340, 8132483

200. MAR06296
   cis-aconitate [cytosol] + H+ [cytosol] + oxalate [mitochondria] => cis-aconitate [mitochondria] + H+ [mitochondria] + oxalate [cytosol]
   Genes: SLC25A1
   Evidence: PMID 14598172

201. Mitochondrial Carrier (Mc) Tcdb:2.A.29.7.2
   cis-aconitate [mitochondria] + oxalate [cytosol] <=> cis-aconitate [cytosol] + oxalate [mitochondria]
   Genes: SLC25A1
   Evidence: PMID 14598172, 16919238, 17173541, 18406340, 8132483

202. Transport of Cis-Aconitate, Extracellular
   cis-aconitate [cytosol] + 3 Na+ [cytosol] => 3 Na+ [extracellular] + cis-aconitate [extracellular] Closed in the default model.

203. MAR06288
   citrate [cytosol] + H+ [cytosol] + oxalate [mitochondria] => citrate [mitochondria] + H+ [mitochondria] + oxalate [cytosol]
   Genes: SLC25A1
   Evidence: PMID 14598172

204. MAR04957
   citrate [mitochondria] => citrate [cytosol] Closed in the default model.

205. MAR06287
   citrate [cytosol] + H+ [cytosol] + succinate [mitochondria] => citrate [mitochondria] + H+ [mitochondria] + succinate [cytosol]
   Genes: SLC25A1
   Evidence: PMID 14598172

206. Citrate Transport, Mitochondrial, EC 4.2.1.56
   citrate [cytosol] + malate [mitochondria] <=> citrate [mitochondria] + malate [cytosol]
   Genes: SLC25A1
   Evidence: PMID 14598172

207. Mitochondrial Carrier (Mc) Tcdb:2.A.29.7.2
   citrate [cytosol] + succinate [mitochondria] <=> citrate [mitochondria] + succinate [cytosol]
   Genes: SLC25A1
   Evidence: PMID 14598172, 16919238, 17173541, 18406340, 8132483

208. Mitochondrial Carrier (Mc) Tcdb:2.A.29.7.2
   citrate [mitochondria] + oxalate [cytosol] <=> citrate [cytosol] + oxalate [mitochondria]
   Genes: SLC25A1
   Evidence: PMID 14598172, 16919238, 17173541, 18406340, 8132483

209. MAR06292
   H+ [cytosol] + isocitrate [cytosol] + oxalate [mitochondria] => H+ [mitochondria] + isocitrate [mitochondria] + oxalate [cytosol]
   Genes: SLC25A1
   Evidence: PMID 14598172

210. MAR06297
   isocitrate [mitochondria] + PEP [cytosol] <=> isocitrate [cytosol] + PEP [mitochondria]
   Genes: SLC25A1
   Evidence: PMID 14598172

211. MAR06290
   H+ [cytosol] + isocitrate [cytosol] + succinate [mitochondria] => H+ [mitochondria] + isocitrate [mitochondria] + succinate [cytosol]
   Genes: SLC25A1
   Evidence: PMID 14598172

212. Mitochondrial Carrier (Mc) Tcdb:2.A.29.7.2
   isocitrate [mitochondria] + malate [cytosol] <=> isocitrate [cytosol] + malate [mitochondria]
   Genes: SLC25A1
   Evidence: PMID 14598172, 16919238, 17173541, 18406340, 8132483

213. MAR06291
   H+ [cytosol] + isocitrate [cytosol] + malate [mitochondria] => H+ [mitochondria] + isocitrate [mitochondria] + malate [cytosol]
   Genes: SLC25A1
   Evidence: PMID 14598172

214. Mitochondrial Carrier (Mc) Tcdb:2.A.29.7.2
   isocitrate [mitochondria] + succinate [cytosol] <=> isocitrate [cytosol] + succinate [mitochondria]
   Genes: SLC25A1
   Evidence: PMID 14598172, 16919238, 17173541, 18406340, 8132483

215. MAR06986
   isocitrate [cytosol] <=> isocitrate [peroxisome]

216. Mitochondrial Carrier (Mc) Tcdb:2.A.29.7.2
   isocitrate [mitochondria] + oxalate [cytosol] <=> isocitrate [cytosol] + oxalate [mitochondria]
   Genes: SLC25A1
   Evidence: PMID 14598172, 16919238, 17173541, 18406340, 8132483

217. Transport of Isocitrate
   isocitrate [extracellular] <=> isocitrate [cytosol]

218. MAR04854
   fumarate [cytosol] + succinate [mitochondria] => fumarate [mitochondria] + succinate [cytosol]
   Genes: SLC25A10
   Evidence: PMID 14598172, 17173541, 18406340, 10585886, 4424886, 4441366, 5099217, 8329439 Closed in the default model.

219. MAR04855
   fumarate [cytosol] + malate [mitochondria] <=> fumarate [mitochondria] + malate [cytosol]
   Genes: SLC25A11
   Evidence: PMID 14598172, 17173541, 18406340, 10585886, 4424886, 4441366, 5099217, 8329439

220. MAR06521
   fumarate [cytosol] + thiosulfate [mitochondria] <=> fumarate [mitochondria] + thiosulfate [cytosol]
   Genes: SLC25A10

221. Transport of Methylmalonate, Antiport with Thio-Sulphate
   methylmalonate [cytosol] + thiosulfate [extracellular] <=> thiosulfate [cytosol] + methylmalonate [extracellular]
   Evidence: PMID 18213522

222. Transport of Methylmalonate, Antiport with Sulphite
   methylmalonate [cytosol] + sulfite [extracellular] <=> sulfite [cytosol] + methylmalonate [extracellular]
   Evidence: PMID 18213522

223. Transport of Methylmalonate, Antiport with Sulphate
   methylmalonate [cytosol] + sulfate [extracellular] <=> sulfate [cytosol] + methylmalonate [extracellular]
   Evidence: PMID 18213522

224. MAR01913
   2 ATP [cytosol] + 2 H2O [cytosol] + sulfate [cytosol] => 2 ADP [cytosol] + 2 H+ [cytosol] + 2 Pi [cytosol] + sulfate [extracellular]
   Evidence: PMID 15297262 Closed in the default model.

225. MAR04946
   2 HCO3- [cytosol] + sulfate [extracellular] => 2 HCO3- [extracellular] + sulfate [cytosol]
   Genes: SLC26A3 or SLC26A8 or SLC26A1 or SLC26A7 or SLC26A2 or SLC26A9 or SLC26A11
   Evidence: PMID 12759755 Closed in the default model.

226. MAR06144
   20-hydroxy-arachidonate [cytosol] + HCO3- [extracellular] + S-glutathionyl-ethacrynic acid [extracellular] => 20-hydroxy-arachidonate [extracellular] + HCO3- [cytosol] + S-glutathionyl-ethacrynic acid [cytosol]
   Genes: SLCO1B1
   Evidence: PMID 14579113, 11076396 Closed in the default model.

227. MAR01878
   HCO3- [cytosol] + taurocholate [extracellular] => HCO3- [extracellular] + taurocholate [cytosol]
   Genes: SLCO1A2 or SLCO4A1 or SLCO1B3 or SLCO1B1 Closed in the default model.

228. MAR06180
   HCO3- [cytosol] + prostaglandin C2 [extracellular] + S-glutathionyl-ethacrynic acid [cytosol] <=> HCO3- [extracellular] + prostaglandin C2 [cytosol] + S-glutathionyl-ethacrynic acid [extracellular]
   Genes: SLCO1B1
   Evidence: PMID 14579113, 11076396

229. MAR06204
   HCO3- [cytosol] + prostaglandin F2beta [extracellular] + S-glutathionyl-ethacrynic acid [cytosol] <=> HCO3- [extracellular] + prostaglandin F2beta [cytosol] + S-glutathionyl-ethacrynic acid [extracellular]
   Genes: SLCO1B1
   Evidence: PMID 14579113, 11076396

230. MAR06219
   GSH [cytosol] + HCO3- [cytosol] + LTD4 [extracellular] <=> GSH [extracellular] + HCO3- [extracellular] + LTD4 [cytosol]
   Genes: SLCO2A1
   Evidence: PMID 11076394, 11076396, 14579113

231. MAR06221
   GSH [cytosol] + HCO3- [cytosol] + leukotriene A4 [extracellular] <=> GSH [extracellular] + HCO3- [extracellular] + leukotriene A4 [cytosol]
   Genes: SLCO2A1
   Evidence: PMID 11076394, 11076396, 14579113

232. MAR06222
   GSH [cytosol] + HCO3- [cytosol] + leukotriene B4 [extracellular] <=> GSH [extracellular] + HCO3- [extracellular] + leukotriene B4 [cytosol]
   Genes: SLCO2A1
   Evidence: PMID 11076394, 11076396, 14579113

233. MAR06223
   GSH [cytosol] + HCO3- [cytosol] + leukotriene F4 [extracellular] <=> GSH [extracellular] + HCO3- [extracellular] + leukotriene F4 [cytosol]
   Genes: SLCO2A1
   Evidence: PMID 11076394, 11076396, 14579113

234. MAR06224
   GSH [cytosol] + HCO3- [cytosol] + prostaglandin A1 [extracellular] <=> GSH [extracellular] + HCO3- [extracellular] + prostaglandin A1 [cytosol]
   Genes: SLCO2A1
   Evidence: PMID 11076394, 11076396, 14579113

235. MAR06225
   GSH [cytosol] + HCO3- [cytosol] + prostaglandin A2 [extracellular] <=> GSH [extracellular] + HCO3- [extracellular] + prostaglandin A2 [cytosol]
   Genes: SLCO2A1
   Evidence: PMID 11076394, 11076396, 14579113

236. MAR06226
   GSH [cytosol] + HCO3- [cytosol] + prostaglandin B1 [extracellular] <=> GSH [extracellular] + HCO3- [extracellular] + prostaglandin B1 [cytosol]
   Genes: SLCO2A1
   Evidence: PMID 11076394, 11076396, 14579113

237. MAR06227
   GSH [cytosol] + HCO3- [cytosol] + prostaglandin B2 [extracellular] <=> GSH [extracellular] + HCO3- [extracellular] + prostaglandin B2 [cytosol]
   Genes: SLCO2A1
   Evidence: PMID 11076394, 11076396, 14579113

238. MAR06228
   GSH [cytosol] + HCO3- [cytosol] + prostaglandin C1 [extracellular] <=> GSH [extracellular] + HCO3- [extracellular] + prostaglandin C1 [cytosol]
   Genes: SLCO2A1
   Evidence: PMID 11076394, 11076396, 14579113

239. MAR06229
   GSH [cytosol] + HCO3- [cytosol] + prostaglandin C2 [extracellular] <=> GSH [extracellular] + HCO3- [extracellular] + prostaglandin C2 [cytosol]
   Genes: SLCO2A1
   Evidence: PMID 11076394, 11076396, 14579113

240. MAR06230
   GSH [cytosol] + HCO3- [cytosol] + prostaglandin D1 [extracellular] <=> GSH [extracellular] + HCO3- [extracellular] + prostaglandin D1 [cytosol]
   Genes: SLCO2A1
   Evidence: PMID 11076394, 11076396, 14579113

241. MAR06231
   GSH [cytosol] + HCO3- [cytosol] + prostaglandin D2 [extracellular] <=> GSH [extracellular] + HCO3- [extracellular] + prostaglandin D2 [cytosol]
   Genes: SLCO2A1
   Evidence: PMID 11076394, 11076396, 14579113

242. MAR06232
   GSH [cytosol] + HCO3- [cytosol] + prostaglandin D3 [extracellular] <=> GSH [extracellular] + HCO3- [extracellular] + prostaglandin D3 [cytosol]
   Genes: SLCO2A1
   Evidence: PMID 11076394, 11076396, 14579113

243. MAR06233
   GSH [cytosol] + HCO3- [cytosol] + prostaglandin E1 [extracellular] <=> GSH [extracellular] + HCO3- [extracellular] + prostaglandin E1 [cytosol]
   Genes: SLCO2A1
   Evidence: PMID 11076394, 11076396, 14579113

244. MAR06234
   GSH [cytosol] + HCO3- [cytosol] + prostaglandin E3 [extracellular] <=> GSH [extracellular] + HCO3- [extracellular] + prostaglandin E3 [cytosol]
   Genes: SLCO2A1
   Evidence: PMID 11076394, 11076396, 14579113

245. MAR06235
   GSH [cytosol] + HCO3- [cytosol] + prostaglandin F1alpha [extracellular] <=> GSH [extracellular] + HCO3- [extracellular] + prostaglandin F1alpha [cytosol]
   Genes: SLCO2A1
   Evidence: PMID 11076394, 11076396, 14579113

246. MAR06236
   GSH [cytosol] + HCO3- [cytosol] + prostaglandin F2alpha [extracellular] <=> GSH [extracellular] + HCO3- [extracellular] + prostaglandin F2alpha [cytosol]
   Genes: SLCO2A1
   Evidence: PMID 11076394, 11076396, 14579113

247. MAR06237
   GSH [cytosol] + HCO3- [cytosol] + prostaglandin F2beta [extracellular] <=> GSH [extracellular] + HCO3- [extracellular] + prostaglandin F2beta [cytosol]
   Genes: SLCO2A1
   Evidence: PMID 11076394, 11076396, 14579113

248. MAR06238
   GSH [cytosol] + HCO3- [cytosol] + prostaglandin G2 [extracellular] <=> GSH [extracellular] + HCO3- [extracellular] + prostaglandin G2 [cytosol]
   Genes: SLCO2A1
   Evidence: PMID 11076394, 11076396, 14579113

249. MAR06239
   GSH [cytosol] + HCO3- [cytosol] + prostaglandin H2 [extracellular] <=> GSH [extracellular] + HCO3- [extracellular] + prostaglandin H2 [cytosol]
   Genes: SLCO2A1
   Evidence: PMID 11076394, 11076396, 14579113

250. MAR06240
   GSH [cytosol] + HCO3- [cytosol] + prostaglandin I2 [extracellular] <=> GSH [extracellular] + HCO3- [extracellular] + prostaglandin I2 [cytosol]
   Genes: SLCO2A1
   Evidence: PMID 11076394, 11076396, 14579113

251. Resistance-Nodulation-Cell Division (Rnd) Tcdb:2.A.60.1.2
   GSH [cytosol] + HCO3- [cytosol] + 10-HETE [extracellular] <=> 10-HETE [cytosol] + GSH [extracellular] + HCO3- [extracellular]
   Genes: SLCO2A1
   Evidence: PMID 11076394, 11076396, 14579113

252. Transport of W-Hydroxyl Arachidonic Acid, Active Transport
   10-HETE [cytosol] + ATP [cytosol] + H2O [cytosol] => ADP [cytosol] + H+ [cytosol] + Pi [cytosol] + 10-HETE [extracellular]
   Evidence: PMID 24653705, 9831619, 5555776, 23104810 Closed in the default model.

253. Resistance-Nodulation-Cell Division (Rnd) Tcdb:2.A.60.1.5
   glutathionyl-leukotriene C4 [cytosol] + HCO3- [cytosol] + 10-HETE [extracellular] => 10-HETE [cytosol] + glutathionyl-leukotriene C4 [extracellular] + HCO3- [extracellular]
   Genes: SLCO1B1
   Evidence: PMID 11076396, 14579113 Closed in the default model.

254. Transport of W-Hydroxyl Arachidonic Acid, Diffusion
   10-HETE [cytosol] => 10-HETE [extracellular] Closed in the default model.

255. Resistance-Nodulation-Cell Division (Rnd) Tcdb:2.A.60.1.5
   HCO3- [cytosol] + S-glutathionyl-2-4-dinitrobenzene [cytosol] + 10-HETE [extracellular] => 10-HETE [cytosol] + HCO3- [extracellular] + S-glutathionyl-2-4-dinitrobenzene [extracellular]
   Genes: SLCO1B1
   Evidence: PMID 11076396, 14579113 Closed in the default model.

256. Transport of Phosphoenolpyruvate, EC 1.5.1.2
   HCO3- [extracellular] + PEP [cytosol] <=> HCO3- [cytosol] + PEP [extracellular]

257. MAR01898
   glutathionyl-leukotriene C4 [cytosol] + HCO3- [cytosol] + noradrenaline [extracellular] => glutathionyl-leukotriene C4 [extracellular] + HCO3- [extracellular] + noradrenaline [cytosol]
   Genes: SLC7A9 or SLCO1A2 or SLCO1B3
   Evidence: PMID 14579113 Closed in the default model.

258. Transport of Deoxycholate, Antiport with Bicarbonate
   3alpha,12alpha-dihydroxy-5beta-cholanate [cytosol] + HCO3- [extracellular] <=> HCO3- [cytosol] + 3alpha,12alpha-dihydroxy-5beta-cholanate [extracellular]
   Evidence: PMID 9334206

259. MAR01899
   HCO3- [cytosol] + noradrenaline [extracellular] + S-glutathionyl-2-4-dinitrobenzene [cytosol] => HCO3- [extracellular] + noradrenaline [cytosol] + S-glutathionyl-2-4-dinitrobenzene [extracellular]
   Genes: SLC7A9 or SLCO1A2 or SLCO1B3
   Evidence: PMID 14579113 Closed in the default model.

260. Transport of Taurodeoxycholate, Antiport with Bicarbonate
   HCO3- [extracellular] + taurodeoxycholate [cytosol] <=> HCO3- [cytosol] + taurodeoxycholate [extracellular]
   Evidence: PMID 9334206

261. MAR01900
   HCO3- [cytosol] + noradrenaline [extracellular] + S-glutathionyl-ethacrynic acid [cytosol] => HCO3- [extracellular] + noradrenaline [cytosol] + S-glutathionyl-ethacrynic acid [extracellular]
   Genes: SLC7A9 or SLCO1A2 or SLCO1B3
   Evidence: PMID 14579113 Closed in the default model.

262. Transport of 5Beta-Cholestane-3Alpha, 7Alpha, 12Alpha, 24S, 25-Pentol, Atiport with Bicarbonate
   HCO3- [extracellular] + 5beta-cholestane-3alpha,7alpha,12alpha,24s,25-pentol [cytosol] => HCO3- [cytosol] + 5beta-cholestane-3alpha,7alpha,12alpha,24s,25-pentol [extracellular]
   Evidence: PMID 9334206 Closed in the default model.

263. MAR01901
   glutathionyl-leukotriene C4 [cytosol] + HCO3- [cytosol] + serotonin [extracellular] => glutathionyl-leukotriene C4 [extracellular] + HCO3- [extracellular] + serotonin [cytosol]
   Genes: SLC7A9 or SLCO1A2 or SLCO1B3
   Evidence: PMID 14579113 Closed in the default model.

264. Malonate Transport, Antiport with Bicarbonate
   HCO3- [extracellular] + malonate [cytosol] => HCO3- [cytosol] + malonate [extracellular]
   Evidence: PMID 3627105 Closed in the default model.

265. MAR01903
   HCO3- [cytosol] + serotonin [extracellular] + S-glutathionyl-ethacrynic acid [cytosol] => HCO3- [extracellular] + serotonin [cytosol] + S-glutathionyl-ethacrynic acid [extracellular]
   Genes: SLC7A9 or SLCO1A2 or SLCO1B3
   Evidence: PMID 14579113 Closed in the default model.

266. Ursodeoxycholic acid 3-sulfate transport via bicarbonate countertransport
   HCO3- [cytosol] + Ursodeoxycholic acid 3-sulfate [extracellular] <=> HCO3- [extracellular] + Ursodeoxycholic acid 3-sulfate [cytosol]
   Genes: SLCO1B3 or SLCO1B1
   Evidence: PMID 19131563

267. Ursodeoxycholic acid 3-sulfate ABC bile acid transporter
   ATP [cytosol] + H2O [cytosol] + Ursodeoxycholic acid 3-sulfate [cytosol] => ADP [cytosol] + H+ [cytosol] + Pi [cytosol] + Ursodeoxycholic acid 3-sulfate [extracellular]
   Genes: ABCC2 or ABCC3 or ABCG2 or ABCC4
   Evidence: PMID 19131563, 25210150 Closed in the default model.

268. MAR06243
   serotonin [cytosol] => serotonin [extracellular]
   Genes: SLC22A2 or SLC22A3 or SLC29A4 or SLC22A1
   Evidence: PMID 12883891 Closed in the default model.

269. MAR06215
   GSH [cytosol] + HCO3- [cytosol] + serotonin [extracellular] => GSH [extracellular] + HCO3- [extracellular] + serotonin [cytosol]
   Genes: SLCO1A2 and SLCO1B3
   Evidence: PMID 14579113 Closed in the default model.

270. MAR06244
   2 K+ [cytosol] + 2 Na+ [extracellular] + serotonin [extracellular] => 2 K+ [extracellular] + 2 Na+ [cytosol] + serotonin [cytosol]
   Genes: SLC6A4 Closed in the default model.

271. MAR09612
   Na+ [extracellular] + serotonin [extracellular] => Na+ [cytosol] + serotonin [cytosol] Closed in the default model.

272. Serotonin Transport by Ent4
   H+ [extracellular] + serotonin [extracellular] => H+ [cytosol] + serotonin [cytosol]
   Genes: SLC29A4 Closed in the default model.

273. MAR01904
   acetylcholine [extracellular] + glutathionyl-leukotriene C4 [cytosol] + HCO3- [cytosol] => acetylcholine [cytosol] + glutathionyl-leukotriene C4 [extracellular] + HCO3- [extracellular]
   Genes: SLC7A9 or SLCO1A2 or SLCO1B3
   Evidence: PMID 14579113 Closed in the default model.

274. MAR06245
   acetylcholine [cytosol] => acetylcholine [extracellular]
   Genes: SLC22A2 or SLC22A3 or SLC22A1
   Evidence: PMID 12883891 Closed in the default model.

275. MAR01905
   acetylcholine [extracellular] + HCO3- [cytosol] + S-glutathionyl-2-4-dinitrobenzene [cytosol] => acetylcholine [cytosol] + HCO3- [extracellular] + S-glutathionyl-2-4-dinitrobenzene [extracellular]
   Genes: SLC7A9 or SLCO1A2 or SLCO1B3
   Evidence: PMID 14579113 Closed in the default model.

276. MAR07681
   3 acetylcholine [cytosol] + 2 ATP [cytosol] + 2 H2O [cytosol] => 3 acetylcholine [extracellular] + 2 ADP [cytosol] + 2 H+ [cytosol] + 2 Pi [cytosol]
   Genes: SLC18A3 Closed in the default model.

277. MAR01906
   acetylcholine [extracellular] + HCO3- [cytosol] + S-glutathionyl-ethacrynic acid [cytosol] => acetylcholine [cytosol] + HCO3- [extracellular] + S-glutathionyl-ethacrynic acid [extracellular]
   Genes: SLC7A9 or SLCO1A2 or SLCO1B3
   Evidence: PMID 14579113 Closed in the default model.

278. MAR08363
   acetylcholine [cytosol] => acetylcholine [nucleus] Closed in the default model.

279. Acetylcholine Secretion via Secretory Vesicle (ATP Driven)
   acetylcholine [cytosol] + ATP [cytosol] + H2O [cytosol] => acetylcholine [extracellular] + ADP [cytosol] + H+ [cytosol] + Pi [cytosol]
   Genes: SLC18A3
   Evidence: PMID 12827358, 15383652 Closed in the default model.

280. MAR06216
   acetylcholine [extracellular] + GSH [cytosol] + HCO3- [cytosol] => acetylcholine [cytosol] + GSH [extracellular] + HCO3- [extracellular]
   Genes: SLCO1A2 and SLCO1B3
   Evidence: PMID 14579113 Closed in the default model.

281. MAR01907
   dopamine [extracellular] + glutathionyl-leukotriene C4 [cytosol] + HCO3- [cytosol] => dopamine [cytosol] + glutathionyl-leukotriene C4 [extracellular] + HCO3- [extracellular]
   Genes: SLC7A9 or SLCO1A2 or SLCO1B3
   Evidence: PMID 14579113 Closed in the default model.

282. MAR06732
   dopamine [cytosol] <=> dopamine [extracellular]
   Genes: SLC22A2 or SLC22A3 or SLC29A4 or SLC22A1
   Evidence: PMID 12883891

283. MAR01908
   dopamine [extracellular] + HCO3- [cytosol] + S-glutathionyl-2-4-dinitrobenzene [cytosol] => dopamine [cytosol] + HCO3- [extracellular] + S-glutathionyl-2-4-dinitrobenzene [extracellular]
   Genes: SLC7A9 or SLCO1A2 or SLCO1B3
   Evidence: PMID 14579113 Closed in the default model.

284. MAR07636
   2 ATP [cytosol] + 3 dopamine [cytosol] + 2 H2O [cytosol] => 2 ADP [cytosol] + 3 dopamine [extracellular] + 2 H+ [cytosol] + 2 Pi [cytosol]
   Genes: SLC18A1 or SLC18A2 Closed in the default model.

285. MAR01909
   dopamine [extracellular] + HCO3- [cytosol] + S-glutathionyl-ethacrynic acid [cytosol] => dopamine [cytosol] + HCO3- [extracellular] + S-glutathionyl-ethacrynic acid [extracellular]
   Genes: SLC7A9 or SLCO1A2 or SLCO1B3
   Evidence: PMID 14579113 Closed in the default model.

286. Secretion of Dopamine via Secretory Vesicle (ATP Driven), EC 2.1.1.6
   ATP [cytosol] + dopamine [cytosol] + H2O [cytosol] => ADP [cytosol] + dopamine [extracellular] + H+ [cytosol] + Pi [cytosol]
   Genes: SLC18A1 or SLC18A2
   Evidence: PMID 12827358, 15383652 Closed in the default model.

287. MAR06217
   dopamine [extracellular] + GSH [cytosol] + HCO3- [cytosol] => dopamine [cytosol] + GSH [extracellular] + HCO3- [extracellular]
   Genes: SLCO1A2 and SLCO1B3
   Evidence: PMID 14579113 Closed in the default model.

288. MAR06733
   dopamine [extracellular] + 2 Na+ [extracellular] => dopamine [cytosol] + 2 Na+ [cytosol]
   Genes: SLC6A2 or SLC6A3 Closed in the default model.

289. MAR09614
   dopamine [extracellular] + Na+ [extracellular] => dopamine [cytosol] + Na+ [cytosol]
   Genes: SLC6A3 Closed in the default model.

290. Dopa Transport by Ent4
   dopamine [extracellular] + H+ [extracellular] => dopamine [cytosol] + H+ [cytosol]
   Genes: SLC29A4 Closed in the default model.

291. MAR04433
   glutathionyl-leukotriene C4 [cytosol] + HCO3- [cytosol] + histamine [extracellular] => glutathionyl-leukotriene C4 [extracellular] + HCO3- [extracellular] + histamine [cytosol]
   Genes: SLCO1A2 and SLCO1B3
   Evidence: PMID 14579113 Closed in the default model.

292. MAR04999
   histamine [cytosol] => histamine [extracellular]
   Genes: SLC22A2 or SLC22A3 or SLC22A1
   Evidence: PMID 12883891 Closed in the default model.

293. MAR04434
   HCO3- [cytosol] + histamine [extracellular] + S-glutathionyl-2-4-dinitrobenzene [cytosol] => HCO3- [extracellular] + histamine [cytosol] + S-glutathionyl-2-4-dinitrobenzene [extracellular]
   Genes: SLCO1A2 and SLCO1B3
   Evidence: PMID 14579113 Closed in the default model.

294. MAR07633
   2 ATP [cytosol] + 2 H2O [cytosol] + 3 histamine [cytosol] => 2 ADP [cytosol] + 2 H+ [cytosol] + 3 histamine [extracellular] + 2 Pi [cytosol]
   Genes: SLC18A1 or SLC18A2

295. MAR04435
   HCO3- [cytosol] + histamine [extracellular] + S-glutathionyl-ethacrynic acid [cytosol] => HCO3- [extracellular] + histamine [cytosol] + S-glutathionyl-ethacrynic acid [extracellular]
   Genes: SLCO1A2 and SLCO1B3
   Evidence: PMID 14579113 Closed in the default model.

296. Histamine Secretion via Secretory Vesicle (ATP Driven), EC 2.7.1.1
   ATP [cytosol] + H2O [cytosol] + histamine [cytosol] => ADP [cytosol] + H+ [cytosol] + histamine [extracellular] + Pi [cytosol]
   Genes: SLC18A1 or SLC18A2
   Evidence: PMID 12827358, 15383652 Closed in the default model.

297. MAR04436
   GSH [cytosol] + HCO3- [cytosol] + histamine [extracellular] => GSH [extracellular] + HCO3- [extracellular] + histamine [cytosol]
   Genes: SLCO1A2 and SLCO1B3
   Evidence: PMID 14579113 Closed in the default model.

298. S-Adenosyl-L-Methionine:Histamine N-Tele-Methyltransferase, Extracellular
   histamine + SAM => H+ + SAH + N-methylhistamine  (extracellular)
   Genes: HNMT
   Evidence: PMID 12358773

299. MAR05432
   HCO3- [cytosol] + Na+ [cytosol] => HCO3- [extracellular] + Na+ [extracellular]
   Genes: SLC4A7

300. MAR05448
   HCO3- [cytosol] + 2 Na+ [cytosol] => HCO3- [extracellular] + 2 Na+ [extracellular]
   Genes: SLC4A4 or SLC4A5
   Evidence: PMID 14722772 Closed in the default model.

301. MAR06060
   GSH [cytosol] + HCO3- [cytosol] + lithocholate [extracellular] => GSH [extracellular] + HCO3- [extracellular] + lithocholate [cytosol]
   Genes: SLCO1A2 and SLCO1B3
   Evidence: PMID 11076394, 11076396, 14579113 Closed in the default model.

302. Transport of Lithocholate, Active Transport, EC 6.3.2.11
   ATP [cytosol] + H2O [cytosol] + lithocholate [cytosol] => ADP [cytosol] + H+ [cytosol] + lithocholate [extracellular] + Pi [cytosol]
   Genes: ABCB11 or ABCC3 or ABCC11
   Evidence: PMID 19498215 Closed in the default model.

303. MAR06069
   HCO3- [cytosol] + lithocholate [extracellular] + S-glutathionyl-2-4-dinitrobenzene [cytosol] => HCO3- [extracellular] + lithocholate [cytosol] + S-glutathionyl-2-4-dinitrobenzene [extracellular]
   Genes: SLCO1A2 and SLCO1B3
   Evidence: PMID 11076394, 11076396, 14579113 Closed in the default model.

304. Transport of Lithocholate, Sodium Symport
   lithocholate [cytosol] + Na+ [cytosol] <=> lithocholate [extracellular] + Na+ [extracellular]
   Genes: SLC10A1
   Evidence: PMID 19498215

305. MAR06070
   HCO3- [cytosol] + lithocholate [extracellular] + S-glutathionyl-ethacrynic acid [cytosol] => HCO3- [extracellular] + lithocholate [cytosol] + S-glutathionyl-ethacrynic acid [extracellular]
   Genes: SLCO1A2 and SLCO1B3
   Evidence: PMID 11076394, 11076396, 14579113 Closed in the default model.

306. MAR06061
   GSH [cytosol] + HCO3- [cytosol] + taurolithocholate [extracellular] => GSH [extracellular] + HCO3- [extracellular] + taurolithocholate [cytosol]
   Genes: SLCO1A2 and SLCO1B3
   Evidence: PMID 11076394, 11076396, 14579113 Closed in the default model.

307. Transprot of Taurolithocholate, Peroxisomal
   taurolithocholate [cytosol] => taurolithocholate [peroxisome] Closed in the default model.

308. MAR06063
   GSH [cytosol] + HCO3- [cytosol] + ursodeoxycholate [extracellular] => GSH [extracellular] + HCO3- [extracellular] + ursodeoxycholate [cytosol]
   Genes: SLCO1A2 and SLCO1B3
   Evidence: PMID 11076394, 11076396, 14579113 Closed in the default model.

309. Transport of Bile Acid, Ursodeoxycholate, Active Transport
   ATP [cytosol] + H2O [cytosol] + ursodeoxycholate [cytosol] => ADP [cytosol] + H+ [cytosol] + Pi [cytosol] + ursodeoxycholate [extracellular]
   Genes: ABCC2 or ABCB11 or ABCC3 or ABCC4
   Evidence: PMID 19498215 Closed in the default model.

310. MAR06078
   HCO3- [cytosol] + S-glutathionyl-2-4-dinitrobenzene [cytosol] + ursodeoxycholate [extracellular] => HCO3- [extracellular] + S-glutathionyl-2-4-dinitrobenzene [extracellular] + ursodeoxycholate [cytosol]
   Genes: SLCO1A2 and SLCO1B3
   Evidence: PMID 11076394, 11076396, 14579113 Closed in the default model.

311. MAR06079
   HCO3- [cytosol] + S-glutathionyl-ethacrynic acid [cytosol] + ursodeoxycholate [extracellular] => HCO3- [extracellular] + S-glutathionyl-ethacrynic acid [extracellular] + ursodeoxycholate [cytosol]
   Genes: SLCO1A2 and SLCO1B3
   Evidence: PMID 11076394, 11076396, 14579113 Closed in the default model.

312. Ursodeoxycholic acid transport via bicarbonate countertransport
   HCO3- [cytosol] + ursodeoxycholate [extracellular] => HCO3- [extracellular] + ursodeoxycholate [cytosol]
   Genes: SLCO1B3 or SLCO1B1 or SLC51A or SLC51B
   Evidence: PMID 25210150, 26579438 Closed in the default model.

313. Ursodeoxycholic acid transport via sodium cotransport
   2 Na+ [extracellular] + ursodeoxycholate [extracellular] => 2 Na+ [cytosol] + ursodeoxycholate [cytosol]
   Genes: SLC10A1 or SLC10A2
   Evidence: PMID 25210150, 26579438 Closed in the default model.

314. MAR06064
   GSH [cytosol] + HCO3- [cytosol] + tauroursodeoxycholate [extracellular] => GSH [extracellular] + HCO3- [extracellular] + tauroursodeoxycholate [cytosol]
   Genes: SLCO1A2 and SLCO1B3
   Evidence: PMID 11076394, 11076396, 14579113 Closed in the default model.

315. MAR06066
   GSH [cytosol] + HCO3- [cytosol] + sulfoglycolithocholate [extracellular] => GSH [extracellular] + HCO3- [extracellular] + sulfoglycolithocholate [cytosol]
   Genes: SLCO1A2 and SLCO1B3
   Evidence: PMID 11076394, 11076396, 14579113 Closed in the default model.

316. MAR06072
   HCO3- [cytosol] + S-glutathionyl-2-4-dinitrobenzene [cytosol] + taurolithocholate [extracellular] => HCO3- [extracellular] + S-glutathionyl-2-4-dinitrobenzene [extracellular] + taurolithocholate [cytosol]
   Genes: SLCO1A2 and SLCO1B3
   Evidence: PMID 11076394, 11076396, 14579113 Closed in the default model.

317. MAR06073
   HCO3- [cytosol] + S-glutathionyl-ethacrynic acid [cytosol] + taurolithocholate [extracellular] => HCO3- [extracellular] + S-glutathionyl-ethacrynic acid [extracellular] + taurolithocholate [cytosol]
   Genes: SLCO1A2 and SLCO1B3
   Evidence: PMID 11076394, 11076396, 14579113 Closed in the default model.

318. MAR06074
   glutathionyl-leukotriene C4 [cytosol] + glycolithocholate [extracellular] + HCO3- [cytosol] => glutathionyl-leukotriene C4 [extracellular] + glycolithocholate [cytosol] + HCO3- [extracellular]
   Genes: SLCO1A2 and SLCO1B3
   Evidence: PMID 11076394, 11076396, 14579113 Closed in the default model.

319. MAR06075
   glycolithocholate [extracellular] + HCO3- [cytosol] + S-glutathionyl-2-4-dinitrobenzene [cytosol] => glycolithocholate [cytosol] + HCO3- [extracellular] + S-glutathionyl-2-4-dinitrobenzene [extracellular]
   Genes: SLCO1A2 and SLCO1B3
   Evidence: PMID 11076394, 11076396, 14579113 Closed in the default model.

320. MAR06076
   glycolithocholate [extracellular] + HCO3- [cytosol] + S-glutathionyl-ethacrynic acid [cytosol] => glycolithocholate [cytosol] + HCO3- [extracellular] + S-glutathionyl-ethacrynic acid [extracellular]
   Genes: SLCO1A2 and SLCO1B3
   Evidence: PMID 11076394, 11076396, 14579113 Closed in the default model.

321. MAR06081
   HCO3- [cytosol] + S-glutathionyl-2-4-dinitrobenzene [cytosol] + tauroursodeoxycholate [extracellular] => HCO3- [extracellular] + S-glutathionyl-2-4-dinitrobenzene [extracellular] + tauroursodeoxycholate [cytosol]
   Genes: SLCO1A2 and SLCO1B3
   Evidence: PMID 11076394, 11076396, 14579113 Closed in the default model.

322. MAR06082
   HCO3- [cytosol] + S-glutathionyl-ethacrynic acid [cytosol] + tauroursodeoxycholate [extracellular] => HCO3- [extracellular] + S-glutathionyl-ethacrynic acid [extracellular] + tauroursodeoxycholate [cytosol]
   Genes: SLCO1A2 and SLCO1B3
   Evidence: PMID 11076394, 11076396, 14579113 Closed in the default model.

323. MAR06083
   glutathionyl-leukotriene C4 [cytosol] + glycoursodeoxycholate [extracellular] + HCO3- [cytosol] => glutathionyl-leukotriene C4 [extracellular] + glycoursodeoxycholate [cytosol] + HCO3- [extracellular]
   Genes: SLCO1A2 and SLCO1B3
   Evidence: PMID 11076394, 11076396, 14579113 Closed in the default model.

324. MAR06084
   glycoursodeoxycholate [extracellular] + HCO3- [cytosol] + S-glutathionyl-2-4-dinitrobenzene [cytosol] => glycoursodeoxycholate [cytosol] + HCO3- [extracellular] + S-glutathionyl-2-4-dinitrobenzene [extracellular]
   Genes: SLCO1A2 and SLCO1B3
   Evidence: PMID 11076394, 11076396, 14579113 Closed in the default model.